One subsystem of Path2Models BMID000000142613, a genome-scale metabolic model of Bacillus subtilis subsp. subtilis str. BAB-1: 7 reactions and 13 genes.
The model assigns no subsystems; reactions are grouped by the KEGG pathway of their KEGG reaction, so a group may be only a fragment of its pathway. Arrows are two-way because the pipeline did not curate directions.

1. L-Glutamine amidohydrolase, EC 1.4.1.13, 1.4.7.1, 3.5.1.2, 3.5.1.38, 4.3.3.6, 6.3.5.4, 6.3.5.5
   H2O + L-glutamine zwitterion <=> NH4(+) + L-glutamate  (intracellular)
   Genes: I653_01185 or I653_07620 or I653_08970

2. L-glutamate:NAD+ oxidoreductase (deaminating), EC 1.4.1.2, 1.4.1.3, 1.4.1.4
   H2O + NAD(+) + L-glutamate <=> H(+) + NADH(2-) + NH4(+) + 2-oxoglutarate  (intracellular)
   Genes: I653_10975 or I653_18540 or I653_04825 or I653_09590 or I653_09595 or I653_10665

3. L-Glutamate:NADP+ oxidoreductase (deaminating), EC 1.4.1.13, 1.4.1.2, 1.4.1.3, 1.4.1.4
   H2O + NADP(+) + L-glutamate <=> H(+) + NH4(+) + 2-oxoglutarate + NADPH  (intracellular)
   Genes: I653_04825 or I653_09590 or I653_09595 or I653_10665 or I653_10975 or I653_18540

4. D-Glutamine amidohydrolase, EC 3.5.1.2, 3.5.1.35, 3.5.1.38
   NH4(+) + D-glutamate <=> D-glutamine + H2O  (intracellular)
   Genes: I653_01185 or I653_07620

5. glutamate racemase, EC 5.1.1.3
   L-glutamate <=> D-glutamate  (intracellular)
   Genes: I653_12725 or I653_13545

6. UDP-N-acetylmuramoyl-L-alanine:D-glutamate ligase(ADP-forming), EC 6.3.2.9
   H(+) + ADP + phosphate + UDP-N-acetylmuramoyl-L-alanyl-D-glutamate(4-) <=> UDP-N-acetylmuramoyl-L-alaninate(3-) + ATP + D-glutamate  (intracellular)
   Genes: I653_07825

7. UDP-N-acetylmuramate:L-alanine ligase (ADP-forming), EC 6.3.2.8
   H(+) + UDP-N-acetylmuramoyl-L-alaninate(3-) + ADP + phosphate <=> ATP + L-alanine zwitterion + UDP-N-acetyl-alpha-D-muramate  (intracellular)
   Genes: I653_14265

Subsystem: D-Glutamine and D-glutamate metabolism